Reactions with no subsystem in an organism or community that the file does not name (part 2 of 4)
Subsystem of kluy (LikeScience/finding-community-objective-functions), a genome-scale metabolic model of an organism or community that the file does not name. It holds 745 reactions and 591 genes.

reaction | equation | compartment | EC | gene rule | PMID
Rckl243: cytidylate kinase (cmk) / uridylate kinase (pyrH) | ATP + UDP-N-acetylmuramoyl-L-alanyl-D-glutamyl-meso-2,6-diaminopimeloyl-D-alanyl-D-alanine <-> ADP + UDP | cytosol | - | BS101_08480 | -
Rckl264: uridine 5'-monophosphate phosphohydrolase | UDP-N-acetylmuramoyl-L-alanyl-D-glutamyl-meso-2,6-diaminopimeloyl-D-alanyl-D-alanine + H2O -> phosphate(3-) + uridine | cytosol | - | BS101_06330 | -
Rckl269: uridine phosphorylase | phosphate(3-) + uridine <-> D-ribose 1-phosphate + uracil | cytosol | - | BS101_10940 | -
Rckl276: pyrimidine-nucleoside phosphorylase | cytosine + D-ribose 1-phosphate -> cytidine + phosphate(3-) | cytosol | - | BS101_07645 | -
Rckl244: cytidine deaminase (cdd) | cytidine + H2O + hydrogen -> uridine + ammonia | cytosol | - | BS101_05830 or peg.819 | -
Rckl270: uridine kinase | ATP + uridine -> ADP + UDP-N-acetylmuramoyl-L-alanyl-D-glutamyl-meso-2,6-diaminopimeloyl-D-alanyl-D-alanine + hydrogen | cytosol | - | BS101_20620 | -
Rckl230: adenine deaminase | hydrogen + H2O + adenosine -> ammonia + inosine | cytosol | - | BS101_05425 | -
Rckl231: adenosine deaminase(add) | hydrogen + H2O + 2'-deoxyadenosine -> ammonia + 2'-deoxyinosine | cytosol | - | BS101_05425 | -
Rckl238: dihydroorotase (pyrC) | H2O + (S)-dihydroorotic acid <-> hydrogen + N-carbamoyl-L-aspartic acid | cytosol | - | BS101_18820 | -
Rckl248: dCTP deaminase (dcd) | CTP + H2O + hydrogen -> UTP + ammonia | cytosol | - | BS101_00190 | -
Rckl246: nucleoside-diphosphate kinase (ndk) | ATP + UDP <-> ADP + UTP | cytosol | - | BS101_09905 | -
Rckl247: CTP synthase (pyrG) | ATP + UTP + ammonia -> ADP + phosphate(3-) + CTP + 2 hydrogen | cytosol | - | BS101_21110 | -
Rckl298: ribonucleoside-triphosphate reductase | thioredoxin dithiol + CTP -> dCTP + thioredoxin disulfide + H2O | cytosol | - | BS101_21295 | -
Rckl267: dCTP deaminase (dcd) | dCTP + H2O + hydrogen -> dUTP + ammonia | cytosol | - | BS101_00190 | -
Rckl282: uridine kinase | dUTP + cytidine -> CMP + dUDP + hydrogen | cytosol | - | BS101_20620 | -
Rckl252: nucleoside-diphosphate kinase (ndk) | ATP + dUDP -> ADP + dUTP | cytosol | - | BS101_09905 | -
Rckl291: uridine kinase | uridine + dUTP -> UDP-N-acetylmuramoyl-L-alanyl-D-glutamyl-meso-2,6-diaminopimeloyl-D-alanyl-D-alanine + dUDP + hydrogen | cytosol | - | BS101_20620 | -
Rckl278: uridylate kinase (dUMP) | ATP + dUMP <-> ADP + dUDP | cytosol | - | BS101_21480 or peg.1453 | -
Rckl251: cytidine deaminase (cdd) | 2'-deoxycytidine + H2O + hydrogen -> ammonia + 2'-deoxyuridine | cytosol | - | BS101_05830 or peg.819 | -
Rckl268: NAD kinase (dTTP) | NAD(+) + dTTP <-> NADP(+) + dTDP + hydrogen | cytosol | - | BS101_07595 | -
Rckl253: thymidylate kinase (tmk) | ATP + dTMP <-> ADP + dTDP | cytosol | - | BS101_21480 or peg.1453 | -
Rckl254: nucleoside-diphosphate kinase (ndk) | ATP + dTDP -> ADP + dTTP | cytosol | - | BS101_09905 | -
Rckl284: uridine kinase | dTTP + cytidine -> CMP + dTDP + hydrogen | cytosol | - | BS101_20620 | -
Rckl277: dCMP deaminase | dCMP + H2O + hydrogen -> dUMP + ammonia | cytosol | - | BS101_21040 | -
Rckl263: 5'-nucleotidase (dUMP) | H2O + dUMP -> phosphate(3-) + 2'-deoxyuridine | cytosol | - | BS101_06330 | -
Rckl407: ornithine carbamoyltransferase (argF, argI) | carbamoyl phosphate + L-ornithine <-> phosphate(3-) + L-citrulline + hydrogen | cytosol | - | BS101_13270 | -
Rckl408: argininosuccinate synthase (argG) | ATP + L-aspartic acid + L-citrulline -> hydrogen + diphosphate(4-) + AMP + (N(omega)-L-arginino)succinic acid | cytosol | - | BS101_06245 | -
Rckl409: argininosuccinate lyase (argH) | (N(omega)-L-arginino)succinic acid <-> fumaric acid + L-arginine | cytosol | - | BS101_06250 | -
Rckl424: arginine decarboxylase/L-arginine carboxylyase | L-arginine + hydrogen -> CO2 + agmatine | cytosol | - | BS101_17610 | -
Rckl418: agmatinase (speB) | urea + putrescine <-> H2O + agmatine | cytosol | - | BS101_13535 | -
BIOt: BOF | 0.02891 dATP + 0.01336 2'-Deoxyguanosine 5'-triphosphate + 0.01336 dCTP + 0.02891 dTTP + 0.0605 GTP + 0.0443 CTP + 0.0416 UTP + 0.486 glycine + 0.3508 L-alanine + 0.5283 L-valine + 0.1944 L-leucine + 0.1944 L-isoleucine + 0.1902 L-serine + 0.1859 L-threonine + 0.0845 L-phenylalanine + 0.3592 L-tyrosine + 0.0211 L-tryptophan + 0.5494 L-cysteine + 0.3508 L-methionine + 0.1521 L-lysine + 0.0592 L-arginine + 0.0676 L-histidine + 0.0718 L-aspartic acid + 0.0592 L-glutamic acid + 0.0718 L-asparagine + 0.0592 L-glutamine + 0.2071 L-proline + 9e-05 monoglucosyl-1,2 diacylglycerol + 0.00011 diglucosyl-1,2 diacylglycerol + 7e-05 triglucosyl-1,2 diacylglycerol + 0.00018 phosphatidylglycerol + 0.00057 phosphatidylethanolamine + 2e-05 lysylphophatidylglycerol + 5e-06 cardiolipin + 7e-06 lipoteichoic acid (n=24), linked, glucose substituted + 6e-06 lipoteichoic acid (n=24), linked, N-acetyl-D-glucosamine + 1.8e-05 lipoteichoic acid (n=24), linked, D-alanine substituted + 1.7e-05 lipoteichoic acid (n=24), linked, unsubstituted + 0.10181 Peptidoglycan subunit + 0.00362 glycerol teichoic acid (n=45), unlinked, unsubstituted + 0.0234 glycerol teichoic acid (n=45), unlinked, D-ala substituted + 0.00182 glycerol teichoic acid (n=45), unlinked, glucose substituted + 0.00312 minor teichoic acid (acetylgalactosamine glucose phosphate, n=30) + 0.61771 Potassium + 0.00301 iron(3+) + 0.08899 Magnesium + 0.0028 Calcium + 0.02624 NAD(+) + 0.00757 AMP + 0.00166 CMP + 0.00152 NADP(+) + 0.00086 GMP + 0.00042 CDP + 0.00034 NADPH + 0.00032 GDP + 0.0006 10-formyltetrahydrofolic acid + 46.7165 ATP + 46.66 H2O -> 46.66 phosphate(3-) + 46.66 hydrogen + 46.66 ADP + 0.2873 diphosphate(4-) | cytosol | - | - | -
Rckl279: dCMP deaminase (CMP) | CMP + hydrogen + H2O -> ammonia + UDP-N-acetylmuramoyl-L-alanyl-D-glutamyl-meso-2,6-diaminopimeloyl-D-alanyl-D-alanine | cytosol | - | BS101_00190 | -
Rckl293: dihydropyrimidine dehydrogenase (NAD+) | 5,6-dihydrouracil + NAD(+) <-> hydrogen + NADH + uracil | cytosol | - | BS101_13495 | -
Rckl294: dihydropyrimidine dehydrogenase (NAD+) | NAD(+) + 5,6-dihydrothymine <-> NADH + hydrogen + thymine | cytosol | - | BS101_13495 | -
Rckl295: dihydroorotate dehydrogenase (fumarate) (pyrD) | NAD(+) + (S)-dihydroorotic acid <-> orotic acid + NADH + hydrogen | cytosol | - | BS101_18805 | -
Rckl303: thioredoxin reductase (NADPH) (trxB) | thioredoxin disulfide + NADPH + hydrogen -> thioredoxin dithiol + NADP(+) | cytosol | - | BS101_01970 | -
Rckl322: succinate-semialdehyde dehydrogenase [NADP(+)] | succinic semialdehyde + NADP(+) + H2O -> succinic acid + NADPH + 2 hydrogen | cytosol | - | - | -
Rckl304: ATP:deoxyadenosine 5'-phosphotransferase | ATP + 5'-deoxyadenosine <-> ADP + dAMP + hydrogen | cytosol | - | peg.2044 | -
Rckl216: adenylate kinase (adk) | ATP + dAMP <-> ADP + dADP | cytosol | - | BS101_01840 | -
Rckl217: nucleoside-diphosphate kinase (ndk) | ATP + dADP -> ADP + dATP | cytosol | - | BS101_09905 | -
Rckl280: uridine kinase | dATP + cytidine -> CMP + dADP + hydrogen | cytosol | - | BS101_20620 | -
Rckl316: aspartate 4-decarboxylase | L-aspartic acid + hydrogen -> L-alanine + CO2 | cytosol | - | BS101_04635 | -
Rckl476: cysteine desulfurase / selenocysteine lyase | selane + L-alanine + FAD + hydrogen <-> selenocysteine + FADH2 | cytosol | - | BS101_05415 | -
Rckl477: cystathionine gamma-synthase | O-succinyl-L-homoserine + selenocysteine -> L-selenocystathionine + succinic acid + hydrogen | cytosol | - | BS101_09940 | -
Rckl323: aspartate-semialdehyde dehydrogenase (asd) | 4-phospho-L-aspartate + NADPH + hydrogen -> L-aspartate 4-semialdehyde + phosphate(3-) + NADP(+) | cytosol | - | BS101_17740 | -
Rckl324: homoserine dehydrogenase | NADPH + hydrogen + L-aspartate 4-semialdehyde -> NADP(+) + L-homoserine | cytosol | - | BS101_05550 or BS101_06890 | -
Rckl335: homoserine kinase | ATP + L-homoserine -> ADP + O-phospho-L-homoserine + hydrogen | cytosol | - | BS101_05555 | -
Rckl330: homoserine dehydrogenase | hydrogen + NADH + L-aspartate 4-semialdehyde -> NAD(+) + L-homoserine | cytosol | - | BS101_05550 or BS101_06890 | -
Rckl345: homoserine O-succinyltransferase (metA) | succinyl-CoA + L-homoserine -> CoA + O-succinyl-L-homoserine | cytosol | - | BS101_09840 or BS101_09935 | -
Rckl354: cystathionine gamma-synthase ( metB) | O-succinyl-L-homoserine + L-cysteine -> cystathionine + succinic acid + hydrogen | cytosol | - | BS101_09940 | -
Rckl331: aminomethyltransferase (gcvT) | S(8)-aminomethyldihydrolipoylprotein + (6S)-5,6,7,8-tetrahydrofolic acid + hydrogen -> dihydrolipoylprotein + (6R)-5,10-methylenetetrahydrofolic acid + ammonia | cytosol | - | BS101_10745 | -
Rckl332: dihydrolipoamide dehydrogenase (pdhD) | dihydrolipoylprotein + NAD(+) -> lipoylprotein + NADH + hydrogen | cytosol | - | BS101_10720 | -
Rckl353: L-lactate dehydrogenase | 3-mercaptopyruvic acid + NADH + hydrogen -> 3-Mercaptolactate + NAD(+) | cytosol | - | peg.1701 | -
Rckl070: glycolaldehyde dehydrogenase | NAD(+) + H2O + Glycolaldehyde -> 2 hydrogen + NADH + glycolic acid | cytosol | - | - | -
Rckl362: S-adenosylmethionine decarboxylase | S-adenosyl-L-methionine + hydrogen <-> S-Adenosylmethioninamine + CO2 | cytosol | - | BS101_09600 | -
Rckl422: spermidine synthase (speE) | S-Adenosylmethioninamine + spermidine -> 5'-Methylthioadenosine + Spermine + hydrogen | cytosol | - | BS101_17490 | -
Rckl363: S-adenosylhomocysteine/5'-methylthioadenosine nucleosidase (mtnN) | H2O + 5'-Methylthioadenosine -> adenine + 5-Methylthio-D-ribose | cytosol | - | BS101_07415 | -
Rckl381: spontaneous | hydrogen + (2S)-2-isopropyl-3-oxosuccinic acid -> CO2 + 4-methyl-2-oxopentanoate | cytosol | - | - | -
Rckl387: 3-hydroxyacyl-CoA dehydrogenase | (2S,3S)-3-Hydroxy-2-methylbutanoyl-CoA + NAD(+) <-> 2-Methylacetoacetyl-CoA + NADH + hydrogen | cytosol | - | peg.601 | -
Rckl390: 3-hydroxyacyl-CoA dehydrogenase | 3-Hydroxy-2-methylpropanoate + NAD(+) <-> (S)-methylmalonaldehydic acid + NADH + hydrogen | cytosol | - | peg.601 | -
Rckl394: 4-hydroxy-tetrahydrodipicolinate reductase | (2S,4S)-4-hydroxy-2,3,4,5-tetrahydrodipicolinate + NADPH + hydrogen -> (S)-2,3,4,5-tetrahydrodipicolinic acid + NADP(+) + H2O | cytosol | - | BS101_15675 or BS101_17730 | -
Rckl392: valine dehydrogenase (NADP+) | L-valine + H2O + NADP(+) -> 3-methyl-2-oxobutanoate + ammonia + NADPH + hydrogen | cytosol | - | - | -
Rckl399: diaminopimelate decarboxylase (lysA) | hydrogen + meso-2,6-diaminopimelic acid -> CO2 + L-lysine | cytosol | - | BS101_04215 | -
Rckl466: L-Lysine carboxy-lyase | L-lysine + hydrogen -> CO2 + Cadaverine | cytosol | - | peg.895 | -
Rckl711: lysylphosphatidylglycerol synthesis | 100 ATP + phosphatidylglycerol + 100 L-lysine -> 100 AMP + lysylphophatidylglycerol + 100 hydrogen + 100 diphosphate(4-) | cytosol | - | - | -
Rckl404: N-acetyl-gamma-glutamyl-phosphate reductase (argC) | N-acetyl-L-gamma-glutamyl phosphate + NADPH + hydrogen -> 2-acetamido-5-oxopentanoate + phosphate(3-) + NADP(+) | cytosol | - | BS101_09525 | -
Rckl438: shikimate 5-dehydrogenase | NADPH + hydrogen + 3-dehydroshikimate <-> NADP(+) + shikimic acid | cytosol | - | BS101_05160 or BS101_06405 or BS101_06435 | -
Rckl552: ketol-acid reductoisomerase | 2-acetyllactic acid + NADPH + hydrogen <-> (R)-2,3-Dihydroxy-3-methylbutanoate + NADP(+) | cytosol | - | BS101_06745 or BS101_06810 or peg.1394 | -
Rckl569: dihydrofolate reductase | NADP(+) + dihydrofolic acid <-> NADPH + hydrogen + folic acid | cytosol | - | BS101_11795 or BS101_20120 | -
Rckl411: glutamate-5-semialdehyde dehydrogenase (proA) | L-gamma-glutamyl phosphate + NADPH + hydrogen -> L-glutamic 5-semialdehyde + phosphate(3-) + NADP(+) | cytosol | - | BS101_15415 | -
Rckl412: spontaneous | L-glutamic 5-semialdehyde <-> (S)-1-pyrroline-5-carboxylic acid + H2O + hydrogen | cytosol | - | - | -
Rckl413: pyrroline-5-carboxylate reductase (proC) | NADPH + 2 hydrogen + (S)-1-pyrroline-5-carboxylic acid -> NADP(+) + L-proline | cytosol | - | BS101_15425 | -
Rckl570: dihydrofolate reductase | NADPH + hydrogen + dihydrofolic acid <-> NADP(+) + (6S)-5,6,7,8-tetrahydrofolic acid | cytosol | - | BS101_11795 or BS101_20120 | -
Rckl579: methylenetetrahydrofolate dehydrogenase (NADP+) / methenyltetrahydrofolate cyclohydrolase | NADPH + (6R)-5,10-methenyltetrahydrofolic acid <-> NADP(+) + (6R)-5,10-methylenetetrahydrofolic acid | cytosol | - | BS101_02885 | -
Rckl553: 3-methyl-2-oxobutanoate hydroxymethyltransferase | (6R)-5,10-methylenetetrahydrofolic acid + 3-methyl-2-oxobutanoate + H2O -> (6S)-5,6,7,8-tetrahydrofolic acid + 2-dehydropantoate | cytosol | - | BS101_04365 | -
Rckl542: 2-dehydropantoate 2-reductase (panE, apbA) | NADPH + hydrogen + 2-dehydropantoate -> NADP(+) + pantoic acid | cytosol | - | BS101_12265 | -
Rckl635: L-aspartate oxidase | L-aspartic acid + NADP(+) -> 2 hydrogen + Iminoaspartate + NADPH | cytosol | - | - | -
Rckl414: pyrroline-6-carboxylate reductase (proC) | NADH + 2 hydrogen + (S)-1-pyrroline-5-carboxylic acid -> NAD(+) + L-proline | cytosol | - | BS101_15425 | -
Rckl071: glycine cleavage system | glycine + (6S)-5,6,7,8-tetrahydrofolic acid + NAD(+) -> (6R)-5,10-methylenetetrahydrofolic acid + ammonia + CO2 + NADH | cytosol | - | BS101_10720 or BS101_10745 | -
Rckl572: methylenetetrahydrofolate reductase (NADPH) | NADPH + hydrogen + (6R)-5,10-methylenetetrahydrofolic acid -> NADP(+) + 5-methyltetrahydrofolic acid | cytosol | - | BS101_10695 | -
Rckl186: acetyl-CoA decarbonylase/synthase complex | CO + CoA + 5-methyltetrahydrofolic acid -> acetyl-CoA + (6S)-5,6,7,8-tetrahydrofolic acid | cytosol | - | BS101_09420 | -
Rckl464: homoserine O-acetyltransferase | acetyl-CoA + L-homoserine -> CoA + O-acetyl-L-homoserine | cytosol | - | BS101_09840 or BS101_09935 | -
Rckl364: cystathionine gamma-synthase (metB) | L-cysteine + O-acetyl-L-homoserine -> acetate + hydrogen + cystathionine | cytosol | - | BS101_09940 | -
Rckl415: pyrroline-5-carboxylate reductase (proC) | (3R,5S)-1-pyrroline-3-hydroxy-5-carboxylic acid + NADH + 2 hydrogen -> trans-4-hydroxy-L-proline + NAD(+) | cytosol | - | BS101_15425 | -
Rckl105: aldehyde dehydrogenase (NAD+) | H2O + NAD(+) + acetaldehyde -> NADH + acetate + 2 hydrogen | cytosol | - | BS101_12270 | -
Rckl416: spontaneous | (3R,5S)-1-pyrroline-3-hydroxy-5-carboxylic acid + H2O + hydrogen <-> L-4-hydroxyglutamic semialdehyde | cytosol | - | - | -
Rckl419: pyrroline-6-carboxylate reductase( proC) | 2 hydrogen + NADPH + (3R,5S)-1-pyrroline-3-hydroxy-5-carboxylic acid -> NADP(+) + trans-4-hydroxy-L-proline | cytosol | - | BS101_15425 | -
Rckl640: ferredoxin-NADP+ reductase | 2 Reduced ferredoxin + NADP(+) + hydrogen -> 2 Oxidized ferredoxin + NADPH | cytosol | - | BS101_02970 | -
Rckl174: anaerobic carbon-monoxide dehydrogenase | CO + H2O + 2 Oxidized ferredoxin -> CO2 + 2 hydrogen + 2 Reduced ferredoxin | cytosol | - | BS101_11535 and BS101_11540 | -
Rckl445: indole-3-glycerol-phosphate synthase (trpC) | 1-(2-carboxyphenylamino)-1-deoxy-D-ribulose 5-phosphate + hydrogen -> 1-C-(indol-3-yl)glycerol 3-phosphate + CO2 + H2O | cytosol | - | BS101_07800 | -
Rckl446: tryptophan synthase (trpB) | L-serine + 1-C-(indol-3-yl)glycerol 3-phosphate -> H2O + D-glyceraldehyde 3-phosphate + L-tryptophan | cytosol | - | BS101_07810 or BS101_07815 | -
Rckl006: fructose-bisphosphate aldolase (fbaB) | beta-D-fructofuranose 1,6-bisphosphate <-> glycerone phosphate + D-glyceraldehyde 3-phosphate | cytosol | - | BS101_20635 | -
Rckl007: triosephosphate isomerase (TIM) | D-glyceraldehyde 3-phosphate <-> glycerone phosphate | cytosol | - | BS101_18925 | -
Rckl063: glycerone-phosphate phosphate-lyase (methylglyoxal-forming) | glycerone phosphate -> methylglyoxal + phosphate(3-) | cytosol | - | - | -
Rckl058: lactoylglutathione lyase (gloA) | glutathione + methylglyoxal <-> (R)-S-lactoylglutathione | cytosol | - | BS101_07155 | -
Rckl057: hydroxyacylglutathione hydrolase (gloB) | H2O + (R)-S-lactoylglutathione -> hydrogen + (R)-lactic acid + glutathione | cytosol | - | BS101_17325 | -
Rckl450: prephenate dehydratase (pheA2) | prephenic acid + hydrogen -> keto-phenylpyruvic acid + H2O + CO2 | cytosol | - | BS101_05155 | -
Rckl453: prephenate dehydratase (pheA2) | L-arogenic acid + hydrogen -> L-phenylalanine + H2O + CO2 | cytosol | - | BS101_05890 | -
Rckl457: Urea:carbon-dioxide ligase (ADP-forming) | ATP + urea + hydrogencarbonate <-> ADP + phosphate(3-) + urea-1-carboxylic acid + hydrogen | cytosol | - | BS101_03490 | -
Rckl458: allophanate hydrolase | urea-1-carboxylic acid + H2O + 3 hydrogen -> 2 ammonia + 2 CO2 | cytosol | - | BS101_03490 | -
Rckl460: LL-diaminopimelate aminotransferase | L-glutamic acid + hydrogen + H2O + (S)-2,3,4,5-tetrahydrodipicolinic acid -> 2,6-diaminopimelic acid + 2-oxoglutaric acid | cytosol | - | BS101_17725 | -
Rckl470: 4-aminobutyrate aminotransferase (gabT) / (S)-3-amino-2-methylpropionate transaminase (puuE) | beta-Alanine + 2-oxoglutaric acid -> 3-oxopropanoate + L-glutamic acid | cytosol | - | BS101_11225 or BS101_17260 | -
Rckl406: glutamate N-acetyltransferase (argJ) | L-glutamic acid + N(2)-acetyl-L-ornithine <-> L-ornithine + N-acetyl-L-glutamic acid | cytosol | - | BS101_09530 | -
Rckl403: acetylglutamate kinase (argB) | ATP + N-acetyl-L-glutamic acid -> ADP + N-acetyl-L-gamma-glutamyl phosphate | cytosol | - | BS101_09535 | -
Rckl410: glutamate 5-kinase (ProB) | ATP + L-glutamic acid -> ADP + L-gamma-glutamyl phosphate | cytosol | - | BS101_15420 | -
Rckl471: taurine---2-oxoglutarate transaminase | 2-oxoglutaric acid + Taurine <-> L-glutamic acid + sulfoacetaldehyde | cytosol | - | BS101_13520 | -
Rckl482: glutamate racemase | L-glutamic acid <-> D-glutamic acid | cytosol | - | BS101_01270 or BS101_04150 | -
Rckl487: UDP-N-acetylmuramoyl-L-alanyl-D-glutamate synthetase (murD) | ATP + UDP-N-acetylmuramoyl-L-alanine + D-glutamic acid -> ADP + phosphate(3-) + UDP-N-acetylmuramoyl-L-alanyl-D-glutamic acid + hydrogen | cytosol | - | BS101_01520 | -
Rckl467: Aspartate 1-decarboxylase | L-aspartic acid + hydrogen -> beta-Alanine + CO2 | cytosol | - | BS101_09895 | -
Rckl543: pantoate--beta-alanine ligase | ATP + beta-Alanine + pantoic acid -> hydrogen + diphosphate(4-) + AMP + (R)-pantothenate | cytosol | - | BS101_04370 or peg.895 | -
Rckl473: sulfate adenylyltransferase | selenate + ATP + 2 hydrogen -> Adenylylselenate + diphosphate(4-) | cytosol | - | BS101_10845 or BS101_10850 | -
Rckl474: adenylylsulfate reductase | 2 ferrocytochrome c + Adenylylselenate -> 2 ferricytochrome c + selenite(2-) + AMP + hydrogen | cytosol | - | - | -
Rckl654: 4-hydroxy-3-methylbut-2-en-1-yl diphosphate reductase | (2E)-4-hydroxy-3-methylbut-2-en-1-yl diphosphate + ferricytochrome c + 2 hydrogen -> isopentenyl diphosphate + ferrocytochrome c + H2O | cytosol | - | BS101_09595 | -
Rckl494: undecaprenyl diphosphate synthase | farnesyl pyrophosphate + 8 isopentenyl diphosphate <-> 8 diphosphate(4-) + undecaprenyl diphosphate | cytosol | - | BS101_08490 or BS101_18700 or peg.811 | -
Rckl425: ATP phosphoribosyltransferase (hisG) | diphosphate(4-) + 1-(5-phospho-D-ribosyl)-ATP <-> ATP + 5-O-phosphono-alpha-D-ribofuranosyl diphosphate | cytosol | - | BS101_07890 and BS101_07885 | -
Rckl190: amidophosphoribosyltransferase (purF) | H2O + L-glutamine + 5-O-phosphono-alpha-D-ribofuranosyl diphosphate -> diphosphate(4-) + L-glutamic acid + 5-phospho-beta-D-ribosylamine | cytosol | - | BS101_15165 | -
Rckl568: dihydrofolate synthase / folylpolyglutamate synthase | ATP + L-glutamic acid + 7,8-dihydropteroic acid -> ADP + phosphate(3-) + dihydrofolic acid + hydrogen | cytosol | - | BS101_17795 | -
Rckl576: thymidylate synthase (thyA) | dUMP + (6R)-5,10-methylenetetrahydrofolic acid <-> dihydrofolic acid + dTMP | cytosol | - | BS101_11790 | -
Rckl260: 5'-nucleotidase (dTMP) | H2O + dTMP -> phosphate(3-) + thymidine | cytosol | - | BS101_06330 | -
Rckl440: 3-phosphoshikimate 1-carboxyvinyltransferase (aroA) | phosphoenolpyruvate + 3-phosphoshikimic acid <-> phosphate(3-) + 5-O-(1-carboxyvinyl)-3-phosphoshikimic acid | cytosol | - | BS101_05145 | -
Rckl441: chorismate synthase (aroC) | 5-O-(1-carboxyvinyl)-3-phosphoshikimic acid -> chorismic acid + phosphate(3-) | cytosol | - | BS101_05150 | -
Rckl442: anthranilate synthase (trpE) | L-glutamine + chorismic acid -> pyruvic acid + L-glutamic acid + hydrogen + anthranilic acid | cytosol | - | BS101_07785 and BS101_07790 | -
Rckl443: anthranilate phosphoribosyltransferase (trpD) | anthranilic acid + 5-O-phosphono-alpha-D-ribofuranosyl diphosphate -> diphosphate(4-) + N-(5-phospho-beta-D-ribosyl)anthranilic acid | cytosol | - | BS101_07795 | -
Rckl444: phosphoribosylanthranilate isomerase (trpF) | N-(5-phospho-beta-D-ribosyl)anthranilic acid -> 1-(2-carboxyphenylamino)-1-deoxy-D-ribulose 5-phosphate | cytosol | - | BS101_07805 | -
Rckl528: nicotinate-nucleotide adenylyltransferase | ATP + hydrogen + NMN zwitterion <-> NAD(+) + diphosphate(4-) | cytosol | - | BS101_05670 | -
Rckl112: 3-hydroxypropanonyl-CoA hydrolase | 3-Hydroxypropionyl-CoA + 2 NAD(+) + H2O -> malonyl-CoA + 2 NADH + 3 hydrogen | cytosol | - | - | -
Rckl475: thioredoxin reductase (NADPH) | selenite(2-) + 3 NADPH + 4 hydrogen -> selane + 3 NADP(+) + 3 H2O | cytosol | - | BS101_01970 | -
Rckl643: 1-deoxy-D-xylulose-5-phosphate reductoisomerase | 1-deoxy-D-xylulose 5-phosphate + NADPH + hydrogen <-> 2-C-methyl-D-erythritol 4-(dihydrogen phosphate) + NADP(+) | cytosol | - | BS101_08500 | -
Rckl644: 2-C-methyl-D-erythritol 4-phosphate cytidylyltransferase | 2-C-methyl-D-erythritol 4-(dihydrogen phosphate) + CTP + hydrogen -> 4-CDP-2-C-methyl-D-erythritol + diphosphate(4-) | cytosol | - | BS101_01615 | -
Rckl645: 4-diphosphocytidyl-2-C-methyl-D-erythritol kinase | ATP + 4-CDP-2-C-methyl-D-erythritol -> ADP + 4-CDP-2-C-methyl-D-erythritol 2-phosphate + hydrogen | cytosol | - | BS101_21155 | -
Rckl646: 2-C-methyl-D-erythritol 2,4-cyclodiphosphate synthase | 4-CDP-2-C-methyl-D-erythritol 2-phosphate -> 2-C-methyl-D-erythritol 2,4-cyclic diphosphate + CMP | cytosol | - | BS101_21380 | -
Rckl647: (E)-4-hydroxy-3-methylbut-2-enyl-diphosphate synthase | 2-C-methyl-D-erythritol 2,4-cyclic diphosphate + NADH -> (2E)-4-hydroxy-3-methylbut-2-en-1-yl diphosphate + H2O + NAD(+) | cytosol | - | BS101_08510 | -
Rckl655: 4-hydroxy-3-methylbut-2-en-1-yl diphosphate reductase | (2E)-4-hydroxy-3-methylbut-2-en-1-yl diphosphate + ferricytochrome c + 2 hydrogen -> prenyl diphosphate + ferrocytochrome c + H2O | cytosol | - | BS101_09595 | -
Rckl648: geranylgeranyl diphosphate synthase, type II | isopentenyl diphosphate + prenyl diphosphate -> diphosphate(4-) + geranyl diphosphate | cytosol | - | BS101_07580 | -
Rckl649: geranylgeranyl diphosphate synthase, type II | isopentenyl diphosphate + geranyl diphosphate -> diphosphate(4-) + farnesyl pyrophosphate | cytosol | - | BS101_07580 | -
Rckl650: octaprenyl-diphosphate synthase | farnesyl pyrophosphate + 5 isopentenyl diphosphate -> 5 diphosphate(4-) + all-trans-octaprenyl diphosphate | cytosol | - | BS101_09005 or peg.1844 | -
Rckl630: 1,4-dihydroxy-2-naphthoate octaprenyltransferase | 1,4-dihydroxy-2-naphthoic acid + all-trans-octaprenyl diphosphate + hydrogen -> 2-demethylmenaquinol-8 + diphosphate(4-) + CO2 | cytosol | - | BS101_08990 | -
Rckl631: ubiquinone/menaquinone biosynthesis methyltransferase | 2-demethylmenaquinol-8 + S-adenosyl-L-methionine -> menaquinol 8 + S-adenosyl-L-homocysteine + hydrogen | cytosol | - | BS101_08980 | -
Rckl478: 5-methyltetrahydrofolate--homocysteine methyltransferase/5-methyltetrahydropteroyltriglutamate--homocysteine methyltransferase | 5-methyltetrahydropteroyltri-L-glutamic acid + selenohomocysteine + hydrogen -> selenomethionine + tetrahydropteroyltri-L-glutamic acid | cytosol | - | BS101_06220 | -
Rckl479: methionine-gamma-lyase | selenomethionine + H2O -> Methylselenol + ammonia + 2-oxobutanoic acid | cytosol | - | peg.2035 | -
Rckl485: UDP-N-acetylmuramate dehydrogenase (murB) | UDP-N-acetyl-3-O-(1-carboxyvinyl)-D-glucosamine + NADPH + hydrogen -> NADP(+) + UDP-N-acetylmuramic acid | cytosol | - | BS101_20465 | -
Rckl703: glycerol-3-phosphate dehydrogenase(NADPH,gpsA) | sn-glycerol 3-phosphate + NADP(+) <-> glycerone phosphate + NADPH + hydrogen | cytosol | - | BS101_08180 | -
Rckl497: glycerol-3-phosphate cytidylyltransferase | CTP + sn-glycerol 3-phosphate + hydrogen -> CDP-glycerol + diphosphate(4-) | cytosol | - | - | -
Rckl498: glycerol teichoic acid (n=45), unlinked, unsubstituted | 45 CDP-glycerol + UDP-N-acetyl-alpha-D-glucosamine + UDP-N-acetyl-D-mannosamine -> 45 CMP + glycerol teichoic acid (n=45), unlinked, unsubstituted + UDP + UDP-N-acetylmuramoyl-L-alanyl-D-glutamyl-meso-2,6-diaminopimeloyl-D-alanyl-D-alanine + 47 hydrogen | cytosol | - | - | -
Rckl506: lipoteichoic acid synthase(ltaS) | phosphatidylglycerol + Diglucosyldiacylglycerol + 100 hydrogen -> 1,2-Diacyl-sn-glycerol + Glycerophosphoglycoglycerolipid | cytosol | - | - | -
Rckl712: diacylglycerol kinase | 1,2-Diacyl-sn-glycerol + 100 ATP -> phosphatidic acid + 100 ADP + 100 hydrogen | cytosol | - | BS101_05825 | -
Rckl511: thiamine-phosphate pyrophosphorylase (thiE) | hydrogen + 4-methyl-5-(2-phosphonooxyethyl)thiazole + 4-amino-2-methyl-5-diphosphonatomethylpyrimidine(3-) -> diphosphate(4-) + thiamine(1+) monophosphate | cytosol | - | BS101_08735 or BS101_16120 | -
Rckl540: Nicotinate phosphoribosyltransferase | nicotinic acid + 5-O-phosphono-alpha-D-ribofuranosyl diphosphate + ATP + H2O <-> nicotinic acid D-ribonucleotide + ADP + diphosphate(4-) + phosphate(3-) | cytosol | - | BS101_08720 | -
Rckl526: nicotinate-nucleotide adenylyltransferase (nadD) | ATP + nicotinic acid D-ribonucleotide + hydrogen -> diphosphate(4-) + deamido-NAD(+) | cytosol | - | BS101_05670 | -
Rckl535: NAD+ synthase (nadE) | ATP + L-glutamine + deamido-NAD(+) + H2O -> hydrogen + L-glutamic acid + NAD(+) + diphosphate(4-) + AMP | cytosol | - | BS101_06305 | -
Rckl571: folylpolyglutamate synthase (folC) | ATP + L-glutamic acid + (6S)-5,6,7,8-tetrahydrofolic acid + 2 hydrogen -> ADP + phosphate(3-) + Tetrahydrofolyl-[Glu](2) | cytosol | - | BS101_17795 | -
Rckl524: threonine synthase | H2O + 4-(phosphonooxy)-L-threonine <-> phosphate(3-) + 4-hydroxy-L-threonine | cytosol | - | BS101_04660 or BS101_19075 | -
Rckl463: L-threonine aldolase | 4-hydroxy-L-threonine <-> Glycolaldehyde + glycine | cytosol | - | - | -
Rckl337: glycine dehydrogenase (gcvP) | glycine + lipoylprotein -> CO2 + S(8)-aminomethyldihydrolipoylprotein | cytosol | - | BS101_10730 or BS101_10735 | -
Rckl495: Peptidoglycan subunit synthesis | undecaprenyldiphospho-N-acetyl-(N-acetylglucosaminyl)muramoyl-L-alanyl-D-gamma-glutamyl-meso-2,6-diaminopimeloyl-D-alanyl-D-alanine + glycine -> hydrogen + Peptidoglycan subunit + undecaprenyl diphosphate + D-alanine | cytosol | - | - | -
Rckl481: alanine racemase | L-alanine <-> D-alanine | cytosol | - | BS101_20545 | -
Rckl489: D-AlanineD-Alanine ligase | ATP + 2 D-alanine -> ADP + hydrogen + phosphate(3-) + D-alanyl-D-alanine | cytosol | - | BS101_16105 | -
Rckl490: UDP-N-acetylmuramoyl-L-alanyl-D-glutamyl-meso-2,6-diaminopimeloyl-D-alanyl-D-alanine synthetase (murF) | ATP + UDP-N-acetylmuramoyl-L-alanyl-D-gamma-glutamyl-meso-2,6-diaminoheptanedioic acid + D-alanyl-D-alanine -> ADP + phosphate(3-) + UDP-N-acetylmuramoyl-L-alanyl-D-glutamyl-meso-2,6-diaminopimeloyl-D-alanyl-D-alanine + hydrogen | cytosol | - | BS101_07355 | -
Rckl516: diaminohydroxyphosphoribosylaminopyrimidine deaminase (ribD) | 2,5-diamino-4-hydroxy-6-(5-phosphoribosylamino)pyrimidine + H2O + hydrogen -> 5-amino-6-(5-phospho-D-ribosylamino)uracil + ammonia | cytosol | - | BS101_11605 | -
Rckl517: 5-amino-6-(5-phosphoribosylamino)uracil reductase (ribD) | NADPH + hydrogen + 5-amino-6-(5-phospho-D-ribosylamino)uracil -> NADP(+) + 5-amino-6-(5-phospho-D-ribitylamino)uracil | cytosol | - | BS101_11605 | -
Rckl518: 5-amino-6-(5-phosphoribitylamino)uracil phosphatase | 5-amino-6-(5-phospho-D-ribitylamino)uracil + H2O -> 5-amino-6-(D-ribitylamino)uracil + phosphate(3-) | cytosol | - | - | -
Rckl520: 6,7-dimethyl-8-ribityllumazine synthase (ribH) | 5-amino-6-(D-ribitylamino)uracil + 3,4-dihydroxy-2-butanone 4-phosphate -> 6,7-dimethyl-8-(1-D-ribityl)lumazine + 2 H2O + phosphate(3-) + hydrogen | cytosol | - | BS101_11590 | -
Rckl521: riboflavin synthase (ribE) | 2 6,7-dimethyl-8-(1-D-ribityl)lumazine + 2 hydrogen -> 5-amino-6-(D-ribitylamino)uracil + riboflavin | cytosol | - | BS101_11600 | -
Rckl522: riboflavin kinase / FMN adenylyltransferase (ribF) | ATP + riboflavin -> ADP + FMN + hydrogen | cytosol | - | BS101_08560 | -
Rckl523: riboflavin kinase / FMN adenylyltransferase (ribF) | ATP + hydrogen + FMN -> FAD + diphosphate(4-) | cytosol | - | BS101_08560 | -
Rckl735: diguanylate cyclase | 2 GTP <-> cyclic di-3',5'-GMP + 2 diphosphate(4-) | cytosol | - | BS101_04665 or BS101_09445 or BS101_10815 | -
Rckl737: all-trans-nonaprenyl-diphosphate synthase 3 | geranyl diphosphate + 7 isopentenyl diphosphate <-> all-trans-nonaprenyl diphosphate + 7 diphosphate(4-) | cytosol | - | BS101_09005 | -
Rckl636: FMN reductase | NADPH + FMN + hydrogen -> NADP(+) + FMNH2 | cytosol | - | - | -
Rckl615: cob(II)yrinic acid a,c-diamide reductase | 2 Cob(II)yrinate a,c diamide + FMNH2 -> 2 Cob(I)yrinate a,c diamide + FMN | cytosol | - | - | -
Rckl616: cob(I)alamin adenosyltransferase | Cob(I)yrinate a,c diamide + ATP -> Adenosyl cobyrinate a,c diamide + triphosphate(5-) | cytosol | - | BS101_04775 | -
Rckl617: adenosylcobyric acid synthase | Adenosyl cobyrinate a,c diamide + 4 L-glutamine + 4 ATP + 4 H2O -> Adenosyl cobyrinate hexaamide + 4 L-glutamic acid + 4 phosphate(3-) + 4 ADP + 4 hydrogen | cytosol | - | BS101_04815 | -
Rckl618: adenosylcobyric acid:(R)-1-aminopropan-2-ol ligase (ADP-forming) | ATP + (R)-1-aminopropan-2-ol + Adenosyl cobyrinate hexaamide -> ADP + phosphate(3-) + hydrogen + Adenosyl cobinamide | cytosol | - | BS101_16085 | -
Rckl620: adenosylcobinamide kinase | Adenosyl cobinamide + GTP -> Adenosyl cobinamide phosphate + GDP + hydrogen | cytosol | - | BS101_04865 | -
Rckl622: adenosylcobinamide kinase | Adenosyl cobinamide phosphate + GTP + hydrogen -> adenosine-GDP-cobinamide + diphosphate(4-) | cytosol | - | BS101_04865 | -
Rckl628: adenosylcobalamin (5'-phosphate) synthase | adenosine-GDP-cobinamide + alpha-Ribazole -> Cobamide coenzyme + GMP + hydrogen | cytosol | - | BS101_04870 or BS101_18730 | -
Rckl532: purine-nucleoside phosphorylase | phosphate(3-) + N-ribosylnicotinamide <-> nicotinamide + D-ribose 1-phosphate + hydrogen | cytosol | - | BS101_09835 | -
Rckl533: purine-nucleoside phosphorylase | phosphate(3-) + D-ribosylnicotinic acid <-> hydrogen + D-ribose 1-phosphate + nicotinic acid | cytosol | - | BS101_09835 | -
Rckl538: nicotinate-nucleotide pyrophosphorylase (carboxylating) | 2 hydrogen + 5-O-phosphono-alpha-D-ribofuranosyl diphosphate + Pyridine-2,3-dicarboxylate -> CO2 + diphosphate(4-) + nicotinic acid D-ribonucleotide | cytosol | - | BS101_04995 | -
Rckl531: 5'-nucleotidase | H2O + nicotinic acid D-ribonucleotide -> phosphate(3-) + D-ribosylnicotinic acid | cytosol | - | BS101_06330 | -
Rckl626: Nicotinate-nucleotide:dimethylbenzimidazole|E2.4.2.21, cobU, cobT; nicotinate-nucleotide--dimethylbenzimidazole phosphoribosyltransferase | nicotinic acid D-ribonucleotide + Dimethylbenzimidazole -> nicotinic acid + alpha-ribazole 5'-phosphate + hydrogen | cytosol | - | BS101_04790 or BS101_16075 | -
Rckl546: phosphopantothenoylcysteine decarboxylase | N-[(R)-4-phosphopantothenoyl]-L-cysteine + hydrogen -> pantetheine 4'-phosphate + CO2 | cytosol | - | BS101_08230 or peg.1686 | -
Rckl547: pantetheine-phosphate adenylyltransferase | ATP + pantetheine 4'-phosphate + hydrogen -> diphosphate(4-) + 3'-dephospho-CoA | cytosol | - | BS101_08315 | -
Rckl548: dephospho-CoA kinase (coaE) | ATP + 3'-dephospho-CoA -> ADP + CoA + hydrogen | cytosol | - | BS101_04510 | -